Path2Models BMID000000141701: Peptidoglycan biosynthesis
Organism: Rickettsia massiliae str. AZT80
13 reactions and 9 genes.
The model assigns no subsystems; reactions are grouped by the KEGG pathway of their KEGG reaction, so a group may be only a fragment of its pathway. Arrows are two-way because the pipeline did not curate directions.

1. UDP-N-acetylmuramoyl-L-alanyl-D-glutamyl-meso-2,6-diaminoheptanedioate:D-alanyl-D-alanine ligase(ADP-forming) (MNXR5251_i), EC 6.3.2.10, 6.3.2.15
   H(+) + UDP-N-acetylmuramoyl-L-alanyl-D-glutamyl-6-carboxy-L-lysyl-D-alanyl-D-alanine + ADP + phosphate ⇌ UDP-N-acetylmuramoyl-L-alanyl-D-gamma-glutamyl-meso-2,6-diaminoheptanedioate(4-) + ATP + D-alanyl-D-alanine  (intracellular)
   Genes: RMB_03410

2. D-alanine:D-alanine ligase (ADP-forming) (MNXR614_i), EC 6.3.2.4
   H(+) + D-alanyl-D-alanine + ADP + phosphate ⇌ 2 D-alanine zwitterion + ATP  (intracellular)
   Genes: RMB_06475

3. UDP-N-acetylmuramoyl-L-alanyl-D-glutamyl-L-lysine:alanyl-D-alanine ligase (ADP-forming) (MNXR56012_i), EC 6.3.2.10
   H(+) + ADP + UDP-N-acetyl-alpha-D-muramoyl-L-alanyl-gamma-D-glutamyl-L-lysyl-D-alanyl-D-alanine + phosphate ⇌ ATP + D-alanyl-D-alanine + UDP-N-acetylmuramoyl-L-alanyl-D-gamma-glutamyl-L-lysine(3-)  (intracellular)
   Genes: RMB_03410

4. UDP-N-acetylmuramoyl-L-alanyl-D-glutamate:(L)-meso-2,6-diaminoheptanedioate gamma-ligase (ADP-forming) (MNXR5186_i), EC 6.3.2.13
   H(+) + UDP-N-acetylmuramoyl-L-alanyl-D-gamma-glutamyl-meso-2,6-diaminoheptanedioate(4-) + ADP + phosphate ⇌ ATP + meso-2,6-diaminopimelic acid dizwitterion + UDP-N-acetylmuramoyl-L-alanyl-D-glutamate(4-)  (intracellular)
   Genes: RMB_03405

5. UDP-N-acetylmuramoyl-L-alanine:D-glutamate ligase(ADP-forming) (MNXR5205_i), EC 6.3.2.9
   H(+) + ADP + phosphate + UDP-N-acetylmuramoyl-L-alanyl-D-glutamate(4-) ⇌ UDP-N-acetylmuramoyl-L-alaninate(3-) + ATP + D-glutamate  (intracellular)
   Genes: RMB_05210

6. UDP-N-acetylmuramate:L-alanine ligase (ADP-forming) (MNXR55986_i), EC 6.3.2.8
   H(+) + UDP-N-acetylmuramoyl-L-alaninate(3-) + ADP + phosphate ⇌ ATP + L-alanine zwitterion + UDP-N-acetyl-alpha-D-muramate  (intracellular)
   Genes: RMB_06485

7. UDP-N-acetylmuramate:NADP+ oxidoreductase (MNXR56251_i), EC 1.1.1.158
   H(+) + NADH(2-) + UDP-N-acetyl-3-O-(1-carboxylatovinyl)-alpha-D-glucosamine ⇌ UDP-N-acetyl-alpha-D-muramate + NAD(+)  (intracellular)
   Genes: RMB_06480

8. UDP-N-acetylmuramate:NADP+ oxidoreductase (MNXR55988_i), EC 1.1.1.158
   H(+) + UDP-N-acetyl-3-O-(1-carboxylatovinyl)-alpha-D-glucosamine + NADPH ⇌ NADP(+) + UDP-N-acetyl-alpha-D-muramate  (intracellular)
   Genes: RMB_06480

9. UDP-N-acetyl-D-glucosamine:N-acetyl-alpha-D-muramyl(oyl-L-Ala-gamma-D-Glu-L-Lys-D-Ala-D-Ala)-diphosphoundecaprenol 4-beta-N-acetylglucosaminlytransferase (MNXR55984_i), EC 2.4.1.227
   H(+) + undecaprenyldiphosphonato-N-acetyl-(N-acetylglucosaminyl)muramoyl-L-alanyl-gamma-D-glutamyl-L-lysyl-D-alanyl-D-alanine + UDP ⇌ undecaprenyldiphosphonato-N-acetylmuramoyl-L-alanyl-D-gamma-glutamyl-L-lysyl-D-alanyl-D-alanine + UDP-N-acetyl-alpha-D-glucosamine(2-)  (intracellular)
   Genes: RMB_05200

10. UDPMurAc(oyl-L-Ala-D-gamma-Glu-L-Lys-D-Ala-D-Ala):undecaprenyl-phosphate phospho-N-acetylmuramoyl-pentapeptide-transferase (MNXR59903_i), EC 2.7.8.13
   undecaprenyldiphosphonato-N-acetylmuramoyl-L-alanyl-D-gamma-glutamyl-L-lysyl-D-alanyl-D-alanine + UMP(2-) ⇌ UDP-N-acetyl-alpha-D-muramoyl-L-alanyl-gamma-D-glutamyl-L-lysyl-D-alanyl-D-alanine + ditrans,octacis-undecaprenyl phosphate  (intracellular)
   Genes: RMB_03415

11. UDP-N-acetylmuramoyl-L-alanyl-gamma-D-glutamyl-meso-2,6-diaminopimeloyl-D-alanyl-D-alanine:undecaprenyl-phosphate phospho-N-acetylmuramoyl-pentapeptide-transferase (MNXR36199_i), EC 2.7.8.13
   UDP-N-acetylmuramoyl-L-alanyl-D-glutamyl-6-carboxy-L-lysyl-D-alanyl-D-alanine + ditrans,octacis-undecaprenyl phosphate ⇌ N-acetylmuramoyl-L-alanyl-D-glutamyl-meso-2,6-diaminopimelyl-D-alanyl-D-alanine-diphosphoundecaprenol + UMP(2-)  (intracellular)
   Genes: RMB_03415

12. UDP-N-acetyl-D-glucosamine:undecaprenyl-diphospho-N-acetylmuramoyl-L-alanyl-gamma-D-glutamyl-meso-2,6-diaminopimeloyl-D-alanyl-D-alanine 4-beta-N-acetylglucosaminlytransferase (MNXR55985_i), EC 2.4.1.227
   H(+) + N-acetylmuramoyl-L-alanyl-D-glutamyl-meso-2,6-diaminopimelyl-D-alanyl-D-alanine-diphosphoundecaprenyl-N-acetylglucosamine + UDP ⇌ N-acetylmuramoyl-L-alanyl-D-glutamyl-meso-2,6-diaminopimelyl-D-alanyl-D-alanine-diphosphoundecaprenol + UDP-N-acetyl-alpha-D-glucosamine(2-)  (intracellular)
   Genes: RMB_05200

13. Phosphoenolpyruvate:UDP-N-acetyl-D-glucosamine 1-carboxyvinyl-transferase (MNXR55980_i), EC 2.5.1.7
   UDP-N-acetyl-alpha-D-glucosamine(2-) + phosphoenolpyruvate ⇌ UDP-N-acetyl-3-O-(1-carboxylatovinyl)-alpha-D-glucosamine + phosphate  (intracellular)
   Genes: RMB_03555

Genes: RMB_03410, RMB_03405, RMB_06485, RMB_05210, RMB_06475, RMB_03555, RMB_06480, RMB_05200, RMB_03415